Starch and sucrose metabolism in an organism or community that the file does not name
Subsystem of iHsaEC21_clean (MSBIDynamics/HMPV-Host-VBOF), a genome-scale metabolic model of an organism or community that the file does not name. It holds 16 reactions and 26 genes.
The model file names no subsystems; reactions are grouped by the subsystem or pathway that their identifiers have in BiGG, VMH, KEGG or MetaCyc, so a group may be only a fragment of its pathway.

1. ADPSUGPPHOSPHAT-RXN (ADPSUGPPHOSPHAT_45_RXN), EC 3.6.1.21
   an ADP-sugar + H2O <-> an alpha-D-aldose 1-phosphate + AMP + 2 H+  (CCO-CYTOSOL)
   Genes: NUDT5

2. RXN-15910 (RXN_45_15910), EC 3.2.1.20
   H2O + maltose <-> 2 D-Glucose  (CCO-EXTRACELLULAR)
   Genes: MGAM2 or GANAB or HS14744 or GANC

3. RXN0-5183 (RXN0_45_5183), EC 3.2.1.20
   maltotriose + H2O <-> D-glucopyranose + maltose  (CCO-CYTOSOL)
   Genes: MGAM2 or GANAB or HS14744 or GANC

4. RXN-14261 (RXN_45_14261), EC 2.4.1.25
   D-glucopyranose + maltohexaose <-> maltopentaose + maltose  (CCO-CYTOSOL)
   Genes: AGL

5. RXN-14260 (RXN_45_14260), EC 2.4.1.25
   D-glucopyranose + maltopentaose <-> maltose + maltotetraose  (CCO-CYTOSOL)
   Genes: AGL

6. RXN-7710 (RXN_45_7710), EC 2.4.1.18
   a (1->4)-alpha-D-glucan <-> starch  (CCO-CYTOSOL)
   Genes: GBE1

7. alpha-amylase, extracellular (strch1 -> strch2) (AMY1e)
   starch, structure 1 (1,6-{7[1,4-Glc], 4[1,4-Glc]}) + 8 H2O -> 8 D-Glucose + starch, structure 2 (1,6-{2[1,4-Glc], [1,4-Glc]})  (CCO-EXTRACELLULAR)
   Genes: AMY2A or AMY2B or (SLC7A9 and SLC3A1) or AMY1C or AMY1B or SLC3A2 or AMY1A or AMY1A

8. alpha-amylase, extracellular (glygn2 -> glygn4) (AMY2e)
   glycogen, structure 2 (glycogenin-1,6-{7[1,4-Glc], 4[1,4-Glc]}) + 8 H2O -> glycogen, structure 4 (glycogenin-1,6-{2[1,4-Glc], [1,4-Glc]}) + 8 D-Glucose  (CCO-EXTRACELLULAR)
   Genes: AMY1A or SLC3A2 or AMY1A or AMY1B or AMY1C or (SLC3A1 and SLC7A9) or AMY2B or AMY2A

9. UDPglucose pyrophosphohydrolase (UDPGP), EC 3.6.1.8, 3.6.1.45, 3.6.1.9
   H2O + UDP-alpha-D-glucose -> 2 H+ + UMP + alpha-D-glucopyranose 1-phosphate  (CCO-CYTOSOL)
   Genes: ENPP1 or ENPP2 or ENPP3

10. GLUCOSE-16-BISPHOSPHATE-SYNTHASE-RXN (GLUCOSE_45_16_45_BISPHOSPHATE_45_SYNTHASE_45_RXN), EC 2.7.1.106
   alpha-D-glucopyranose 1-phosphate + 3-Phospho-D-glyceroyl phosphate <-> alpha-glucose 1,6-bisphosphate + H+ + 3-Phospho-D-glycerate  (CCO-CYTOSOL)
   Genes: PGM2L1

11. glycogenin self-glucosylation (GGNG)
   Tyr-194 of apo-glycogenin protein (primer for glycogen synthesis) + 8 UDP-alpha-D-glucose -> primed glycogenin (glycogenin-8[1,4-Glc]) + 8 H+ + 8 UDP  (CCO-CYTOSOL)
   Genes: (GYG1 and GYS2) or (GYS1 and GYG2) or (GYG2 and GYS2) or (GYG1 and GYS1)

12. glycogen synthase (ggn -> glygn1) (GLGNS1)
   primed glycogenin (glycogenin-8[1,4-Glc]) + 3 UDP-alpha-D-glucose -> glycogen, structure 1 (glycogenin-11[1,4-Glc]) + 3 H+ + 3 UDP  (CCO-CYTOSOL)
   Genes: (GYG2 and GYS1) or (GYG1 and GYS1) or (GYG2 and GYS2) or (GYS2 and GYG1)

13. 1,4-alpha-glucan branching enzyme (glygn1 -> glygn2) (GLBRAN)
   glycogen, structure 1 (glycogenin-11[1,4-Glc]) -> glycogen, structure 2 (glycogenin-1,6-{7[1,4-Glc], 4[1,4-Glc]})  (CCO-CYTOSOL)
   Genes: GBE1

14. glycogen phosphorylase (glygn2 -> dxtrn) (GLPASE1)
   glycogen, structure 2 (glycogenin-1,6-{7[1,4-Glc], 4[1,4-Glc]}) + 3 Phosphate -> phosphorylase-limit dextrin (glycogenin-1,6{4[1,4-Glc], 4[1,4-Glc]}) + 3 alpha-D-glucopyranose 1-phosphate  (CCO-CYTOSOL)
   Genes: PYGM or PYGL or PYGB

15. glycogen debranching enzyme (GLDBRAN)
   phosphorylase-limit dextrin (glycogenin-1,6{4[1,4-Glc], 4[1,4-Glc]}) + H2O -> glycogen, structure 3 (glycogenin-7[1,4-Glc]) + D-glucopyranose  (CCO-CYTOSOL)
   Genes: AGL or AGL or AGL or AGL or AGL or AGL

16. glycogen phosphorylase (amyls -> glc-D) (GLPASE2)
   glycogen, structure 3 (glycogenin-7[1,4-Glc]) + 7 H2O -> Tyr-194 of apo-glycogenin protein (primer for glycogen synthesis) + 7 D-glucopyranose  (CCO-CYTOSOL)
   Genes: PYGB or PYGM or PYGL